bin5.mdl (vicru93/Community-scale-metabolic-modelling-in-AD): One carbon pool by folate
Organism: an organism or community that the file does not name
8 reactions and 7 genes.
The model file names no subsystems; reactions are grouped by the subsystem or pathway that their identifiers have in BiGG, VMH, KEGG or MetaCyc, so a group may be only a fragment of its pathway.

reaction | equation | compartment | EC | gene rule | PMID
rxn00907_c0: 5,10-methylenetetrahydrofolate:NADP+ oxidoreductase | NADP + 5-10-Methylenetetrahydrofolate <-> NADPH + 5-10-Methenyltetrahydrofolate | cytosol | 1.5.1.5 | bin5.fa_assembly.RAST.CDS.588 | -
rxn01211_c0: 5,10-Methenyltetrahydrofolate 5-hydrolase(decyclizing) | H2O + 5-10-Methenyltetrahydrofolate <-> H+ + 10-Formyltetrahydrofolate | cytosol | 3.5.4.9 | bin5.fa_assembly.RAST.CDS.588 | -
rxn01652_c0: S-Aminomethyldihydrolipoylprotein:(6S)-tetrahydrofolate aminomethyltransferase (ammonia-forming) | H2O + 5-10-Methenyltetrahydrofolate <-> H+ + 5-Formyltetrahydrofolate | cytosol | 2.1.2.10 | bin5.fa_assembly.RAST.CDS.540 and bin5.fa_assembly.RAST.CDS.540_mRNA | -
rxn01653_c0: 5-Formyltetrahydrofolate cyclo-ligase (ADP-forming) | ATP + 5-Formyltetrahydrofolate -> ADP + Phosphate + 5-10-Methenyltetrahydrofolate | cytosol | 6.3.3.2 | bin5.fa_assembly.RAST.CDS.697 and bin5.fa_assembly.RAST.CDS.697_mRNA | -
rxn04954_c0: 5-methyltetrahydrofolate:NAD+ oxidoreductase | NADH + H+ + 5-10-Methylenetetrahydrofolate -> NAD + 5-Methyltetrahydrofolate | cytosol | 1.5.1.20 | - | -
rxn01602_c0: Dihydrofolate:NADP+ oxidoreductase | Folate + NADPH + H+ -> NADP + Dihydrofolate | cytosol | 1.5.1.3 | - | -
rxn00686_c0: 5,6,7,8-Tetrahydrofolate:NADP+ oxidoreductase | NADPH + H+ + Dihydrofolate -> NADP + Tetrahydrofolate | cytosol | 1.5.1.3 | - | -
rxn00690_c0: Formate:tetrahydrofolate ligase (ADP-forming) | ATP + Formate + Tetrahydrofolate -> ADP + Phosphate + 10-Formyltetrahydrofolate | cytosol | 6.3.4.3 | bin5.fa_assembly.RAST.CDS.446_mRNA and bin5.fa_assembly.RAST.CDS.446 | -